AGORA2 Enterococcus faecium E1258: Squalene and cholesterol synthesis
Organism: Enterococcus faecium E1258
5 reactions and 5 genes.

1. Hydroxymethylglutaryl CoA synthase, EC 2.3.3.10
   CoA + H+ + Hydroxymethylglutaryl-CoA <-> Acetoacetyl-CoA + Acetyl-CoA + H2O  (cytosol)
   Genes: OGW_RS12105

2. Mevalonate Kinase (ATP) Cytosol
   ATP + (R)-mevalonate -> (R)-5-phosphonatomevalonate(3-) + ADP + H+  (cytosol)
   Genes: OGW_RS13660

3. Phosphomevalonate Kinase, Cytosol
   (R)-5-phosphonatomevalonate(3-) + ATP -> (R)-5-Diphosphomevalonate + ADP  (cytosol)
   Genes: OGW_RS13670

4. Diphosphomevalonate Decarboxylase, Cytosol
   (R)-5-Diphosphomevalonate + ATP -> ADP + CO2 + Isopentenyl diphosphate + phosphate  (cytosol)
   Genes: OGW_RS13665

5. Isopentenyl-Diphosphate D-Isomerase, EC 5.3.3.2
   Isopentenyl diphosphate <-> Dimethylallyl diphosphate  (cytosol)
   Genes: OGW_RS13675

Genes: OGW_RS13665, OGW_RS12105, OGW_RS13675, OGW_RS13660, OGW_RS13670